Nucleotide interconversion in Escherichia coli TW10828
Subsystem of AGORA2 Escherichia coli TW10828, a genome-scale metabolic model of Escherichia coli TW10828, version 2.01. It holds 77 reactions and 47 genes.

1. 2,3-Cyclic UMP 3-nucleotidohydrolase (23PDE2), EC 3.1.4.16
   2,3-cyclic UMP(1-) + H2O → 3-UMP(2-) + H+  (cytosol)
   Genes: TW10828_RS0103725

2. 2,3-Cyclic CMP 3-nucleotidohydrolase (23PDE4), EC 3.1.4.16
   2,3-Cyclic CMP + H2O → 3-cmp + H+  (cytosol)
   Genes: TW10828_RS0103725

3. 2,3-Cyclic AMP 3-nucleotidohydrolase (23PDE7), EC 3.1.4.16
   2,3-Cyclic AMP + H2O → 3-AMP(2-) + H+  (cytosol)
   Genes: TW10828_RS0103725

4. 2,3-Cyclic GMP 3-nucleotidohydrolase (23PDE9), EC 3.1.4.16
   2,3-Cyclic GMP + H2O → 3-GMP + H+  (cytosol)
   Genes: TW10828_RS0103725

5. Adenylate Kinase (ADK1), EC 2.7.4.3
   AMP + ATP ⇌ 2 ADP  (cytosol)
   Genes: 913089.3.366_17.peg

6. adenylate kinase (Inorganic triphosphate) (ADK2), EC 2.7.4.3
   AMP + triphosphate(5-) ⇌ ADP + Diphosphate  (cytosol)
   Genes: TW10828_RS0101835

7. Adentylate Kinase (GTP) (ADK3), EC 2.7.4.10, 2.7.4.4
   AMP + GTP ⇌ ADP + GDP  (cytosol)
   Genes: 913089.3.366_17.peg

8. Adenylate Cyclase (ADNCYC), EC 4.6.1.1
   ATP → 3,5-cyclic AMP(1-) + Diphosphate  (cytosol)
   Genes: (TW10828_RS0106120 or TW10828_RS0108365) or (TW10828_RS0106120 or TW10828_RS0108365)

9. ADPribose Diphosphatase (ADPRDP), EC 3.6.1.13
   ADPribose + H2O → AMP + 2 H+ + alpha-D-Ribose 5-phosphate  (cytosol)
   Genes: TW10828_RS0106210

10. AMP nucleosidase (AMPN), EC 3.2.2.4
   AMP + H2O → Adenine + alpha-D-Ribose 5-phosphate  (cytosol)
   Genes: TW10828_RS0112020

11. adenine deaminase (ADD), EC 3.5.4.2
   Adenine + H2O + H+ → Hypoxanthine + Ammonium  (cytosol)
   Genes: TW10828_RS0105115

12. hypoxanthine dehydrogenase (HXAND), EC 1.17.1.4
   H2O + Hypoxanthine + NAD+ → H+ + NADH + Xanthine  (cytosol)
   Genes: TW10828_RS0120260 or TW10828_RS0118265 or TW10828_RS0118260 or TW10828_RS0118255

13. Purine-Nucleoside Phosphorylase (Xanthosine) (PUNP7), EC 2.4.2.-, 2.4.2.1
   phosphate + xanthosine ⇌ alpha-D-Ribose 1-phosphate + Xanthine  (cytosol)
   Genes: TW10828_RS0104440

14. Purine-Nucleoside Phosphorylase (Adenosine) (PUNP1), EC 2.4.2.1
   Adenosine + phosphate ⇌ Adenine + alpha-D-Ribose 1-phosphate  (cytosol)
   Genes: TW10828_RS0104440

15. Ap4A hydrolase (AP4AH), EC 3.6.1.41
   P(1),P(4)-bis(5-adenosyl) tetraphosphate(4-) + H2O → 2 ADP + 2 H+  (cytosol)
   Genes: TW10828_RS0116030

16. 3, 5-Bisphosphate Nucleotidase (BPNT), EC 3.1.3.7, 3.1.3.97
   H2O + adenosine 3,5-bismonophosphate(4-) → AMP + phosphate  (cytosol)
   Genes: TW10828_RS0103730

17. ATPcytidine 5-Phosphotransferase (CYTDK1), EC 2.7.1.213, 2.7.1.48
   ATP + Cytidine → ADP + CMP + H+  (cytosol)
   Genes: TW10828_RS0111515

18. cytidine kinase (GTP) (CYTDK2), EC 2.7.1.213, 2.7.1.48
   Cytidine + GTP → CMP + GDP + H+  (cytosol)
   Genes: TW10828_RS0111515

19. Cytidylate Kinase (CMP) (CYTK1), EC 2.7.4.14, 2.7.4.25
   ATP + CMP ⇌ ADP + CDP  (cytosol)
   Genes: TW10828_RS0123375

20. adenylate kinase (CTP) (ADK5)
   AMP + CTP ⇌ ADP + CDP  (cytosol)
   Genes: 913089.3.366_17.peg

21. Nucleoside-Diphosphate Kinase (ATP:CDP) (NDPK3), EC 2.7.4.6
   ATP + CDP ⇌ ADP + CTP  (cytosol)
   Genes: TW10828_RS0110945

22. dCTP deaminase (DCTPD2), EC 3.5.4.13
   CTP + H2O + H+ → Ammonium + UTP  (cytosol)
   Genes: TW10828_RS0111520

23. CTP Synthase (NH3) (CTPS1), EC 6.3.4.2
   ATP + Ammonium + UTP → ADP + CTP + 2 H+ + phosphate  (cytosol)
   Genes: TW10828_RS0118830

24. ribonucleoside-triphosphate reductase (CTP) (RNTR3), EC 1.17.4.2
   CTP + Reduced thioredoxin → dCTP + H2O + Oxidized thioredoxin  (cytosol)
   Genes: TW10828_RS0103830

25. adenylate kinase (dCTP) (ADK8)
   AMP + dCTP ⇌ ADP + dCDP  (cytosol)
   Genes: 913089.3.366_17.peg

26. Cytidylate Kinase (dCMP) (CYTK2), EC 2.7.4.13, 2.7.4.14, 2.7.4.25
   ATP + dCMP ⇌ ADP + dCDP  (cytosol)
   Genes: TW10828_RS0123375

27. Nucleoside-Diphosphate Kinase (ATP:dCDP) (NDPK7), EC 2.7.4.6
   ATP + dCDP ⇌ ADP + dCTP  (cytosol)
   Genes: TW10828_RS0110945

28. dCTP deaminase (DCTPD), EC 3.5.4.13
   dCTP + H2O + H+ → dUTP + Ammonium  (cytosol)
   Genes: TW10828_RS0111520

29. adenylate kinase (dUTP) (ADK11)
   AMP + dUTP ⇌ ADP + dUDP  (cytosol)
   Genes: 913089.3.366_17.peg

30. Nucleoside-Diphosphate Kinase (ATP:dUDP) (NDPK6), EC 2.7.4.6
   ATP + dUDP ⇌ ADP + dUTP  (cytosol)
   Genes: TW10828_RS0110945

31. UTPcytidine 5-phosphotransferase (CYTDK4), EC 2.7.1.48
   Cytidine + UTP → CMP + H+ + UDP  (cytosol)
   Genes: TW10828_RS0111515

32. Nucleoside-Diphosphate Kinase (ATP:UDP) (NDPK2), EC 2.7.4.6
   ATP + UDP ⇌ ADP + UTP  (cytosol)
   Genes: 913089.3.2152_16.peg

33. ribonucleoside-triphosphate reductase (UTP) (RNTR4), EC 1.17.4.2
   Reduced thioredoxin + UTP → dUTP + H2O + Oxidized thioredoxin  (cytosol)
   Genes: TW10828_RS0103830

34. Uridine triphosphate:AMP phosphotransferase (UTPATPT), EC 2.7.4.10
   AMP + UTP ⇌ ADP + UDP  (cytosol)
   Genes: 913089.3.366_17.peg

35. Ribonucleoside-Diphosphate Reductase (CDP) (RNDR3), EC 1.17.4.1
   CDP + Reduced thioredoxin → dCDP + H2O + Oxidized thioredoxin  (cytosol)
   Genes: TW10828_RS0109650 or (TW10828_RS0122260 and TW10828_RS0122265 and TW10828_RS0122270) or TW10828_RS0109645

36. Deoxyguanylate Kinase (dGMP:ATP) (DGK1), EC 2.7.4.12, 2.7.4.13, 2.7.4.8
   ATP + dGMP ⇌ ADP + dGDP  (cytosol)
   Genes: TW10828_RS0102920 or TW10828_RS0105010

37. adenylate kinase (dGTP) (ADK9)
   AMP + dGTP ⇌ ADP + dGDP  (cytosol)
   Genes: 913089.3.366_17.peg

38. Nucleoside-Diphosphate Kinase (ATP:dGDP) (NDPK5), EC 2.7.4.6
   ATP + dGDP ⇌ ADP + dGTP  (cytosol)
   Genes: TW10828_RS0110945

39. Deoxyuridine Kinase (ATP:Deoxyuridine) (DURIK1), EC 2.7.1.145, 2.7.1.21
   ATP + Deoxyuridine → ADP + dUMP + H+  (cytosol)
   Genes: TW10828_RS0107325

40. Thymidylate Synthase (TMDS), EC 2.1.1.45
   dUMP + 5,10-Methylenetetrahydrofolate → 7,8-Dihydrofolate + dTMP  (cytosol)
   Genes: 913089.3.3667_20.peg

41. DTMP Kinase (DTMPK), EC 2.7.4.12, 2.7.4.13, 2.7.4.9
   ATP + dTMP → ADP + dTDP  (cytosol)
   Genes: TW10828_RS0117065

42. adenylate kinase (dTTP) (ADK10)
   AMP + dTTP ⇌ ADP + dTDP  (cytosol)
   Genes: 913089.3.366_17.peg

43. Nucleoside-Diphosphate Kinase (ATP:dTDP) (NDPK4), EC 2.7.4.6
   ATP + dTDP ⇌ ADP + dTTP  (cytosol)
   Genes: TW10828_RS0110945

44. Deoxyuridine Phosphorylase (DURIPP), EC 2.4.2.1, 2.4.2.2, 2.4.2.3, 2.4.2.4
   Deoxyuridine + phosphate ⇌ 2-Deoxy-D-ribose 1-phosphate + uracil  (cytosol)
   Genes: TW10828_RS0104440

45. guanosine-5-triphosphate,3-diphosphate diphosphatase (GTPDPDP), EC 3.6.1.40
   Guanosine 3-diphosphate 5-triphosphate + H2O → H+ + phosphate + Guanosine 3,5-bis(diphosphate)  (cytosol)
   Genes: TW10828_RS0108225

46. guanosine-3,5-bis(diphosphate) 3-diphosphatase (PPGPPDP), EC 3.1.7.2
   H2O + Guanosine 3,5-bis(diphosphate) → GDP + Diphosphate  (cytosol)
   Genes: TW10828_RS0105020 or TW10828_RS0118810

47. Inosine hydrolase (INSH), EC 3.2.2.8
   H2O + Inosine → Hypoxanthine + D-ribose  (cytosol)
   Genes: TW10828_RS0116140 or TW10828_RS0109315

48. Nucleoside-Diphosphate Kinase (ATP:GDP) (NDPK1), EC 2.7.4.6
   ATP + GDP ⇌ ADP + GTP  (cytosol)
   Genes: TW10828_RS0110945

49. 5-Nucleotidase (dAMP) (NTD6), EC 3.1.3.5, 3.1.3.89
   dAMP(2-) + H2O → 2-deoxyadenosine + phosphate  (cytosol)
   Genes: TW10828_RS0101865

50. Deoxyadenosine Deaminase (DADA), EC 3.5.4.4
   2-deoxyadenosine + H2O + H+ → Deoxyinosine + Ammonium  (cytosol)
   Genes: TW10828_RS0115050

51. 5-Nucleotidase (AMP) (NTD7), EC 3.1.3.5
   AMP + H2O → Adenosine + phosphate  (cytosol)
   Genes: TW10828_RS0101865

52. 5-Nucleotidase (dGMP) (NTD8), EC 3.1.3.5, 3.1.3.89
   dGMP + H2O → Deoxyguanosine + phosphate  (cytosol)
   Genes: TW10828_RS0101865

53. Ribonucleoside-Diphosphate Reductase (ADP) (RNDR1), EC 1.17.4.1
   ADP + Reduced thioredoxin → dADP + H2O + Oxidized thioredoxin  (cytosol)
   Genes: TW10828_RS0109650 or (TW10828_RS0122270 and TW10828_RS0122265 and TW10828_RS0122260) or TW10828_RS0109645

54. adenylate kinase (dATP) (ADK7)
   AMP + dATP ⇌ ADP + dADP  (cytosol)
   Genes: 913089.3.366_17.peg

55. guanylate kinase (GMPdATP) (GK2), EC 2.7.4.8
   dATP + GMP ⇌ dADP + GDP  (cytosol)
   Genes: TW10828_RS0102920 or TW10828_RS0105010

56. Nucleoside-Diphosphate Kinase (ATP:dADP) (NDPK8), EC 2.7.4.6
   ATP + dADP ⇌ ADP + dATP  (cytosol)
   Genes: TW10828_RS0110945

57. ATP:AMP Phosphotransferase Ec:2.7.4.11 (r0345)
   ATP + dAMP(2-) ⇌ ADP + dADP  (cytosol)
   Genes: TW10828_RS0101835

58. Ribonucleoside-Diphosphate Reductase (GDP) (RNDR2), EC 1.17.4.1
   GDP + Reduced thioredoxin → dGDP + H2O + Oxidized thioredoxin  (cytosol)
   Genes: TW10828_RS0109650 or (TW10828_RS0122270 and TW10828_RS0122265 and TW10828_RS0122260) or TW10828_RS0109645

59. Ribonucleoside-Diphosphate Reductase (UDP) (RNDR4), EC 1.17.4.1
   Reduced thioredoxin + UDP → dUDP + H2O + Oxidized thioredoxin  (cytosol)
   Genes: TW10828_RS0109650 or (TW10828_RS0122265 and TW10828_RS0122260 and TW10828_RS0122270) or TW10828_RS0109645

60. ribonucleoside-triphosphate reductase (ATP) (RNTR1), EC 1.17.4.2
   ATP + Reduced thioredoxin → dATP + H2O + Oxidized thioredoxin  (cytosol)
   Genes: TW10828_RS0103830

61. ribonucleoside-triphosphate reductase (GTP) (RNTR2), EC 1.17.4.2
   GTP + Reduced thioredoxin → dGTP + H2O + Oxidized thioredoxin  (cytosol)
   Genes: TW10828_RS0103830

62. Sulfate Adenylyltransferase (SADT), EC 2.7.7.4
   ATP + H+ + sulfate → 5-adenylyl sulfate(2-) + Diphosphate  (cytosol)
   Genes: 913089.3.3762_10.peg or 913089.3.3763_9.peg

63. Adenylyl-Sulfate Kinase (ADSK), EC 2.7.1.25
   5-adenylyl sulfate(2-) + ATP → ADP + H+ + Phosphoadenosine phosphosulfate  (cytosol)
   Genes: 913089.3.3764.peg

64. Thymidine Kinase (ATP:Thymidine) (TMDK1), EC 2.7.1.145, 2.7.1.21
   ATP + Thymidine → ADP + dTMP + H+  (cytosol)
   Genes: TW10828_RS0107325

65. UMP Kinase (UMPK), EC 2.7.4.14, 2.7.4.22, 2.7.4.4
   ATP + UMP ⇌ ADP + UDP  (cytosol)

66. Adenylosuccinate Synthase (ADSS), EC 6.3.4.4
   L-aspartate + GTP + IMP → N6-(1,2-Dicarboxyethyl)-AMP + GDP + 2 H+ + phosphate  (cytosol)
   Genes: 913089.3.680.peg

67. ITPcytidine 5-phosphotransferase (CYTDK3), EC 2.7.4.14
   Cytidine + ITP(3-) → CMP + H+ + IDP(3-)  (cytosol)
   Genes: TW10828_RS0123375

68. Nucleoside-Diphosphate Kinase (ATP:IDP) (NDPK9), EC 2.7.4.6
   ATP + IDP(3-) ⇌ ADP + ITP(3-)  (cytosol)
   Genes: TW10828_RS0110945

69. Guanylate Kinase (GMP:ATP) (GK1), EC 2.7.4.8
   ATP + GMP ⇌ ADP + GDP  (cytosol)
   Genes: TW10828_RS0102920 or TW10828_RS0105010

70. GMP Reductase (GMPR), EC 1.7.1.7
   GMP + 2 H+ + NADPH → IMP + NADP+ + Ammonium  (cytosol)
   Genes: 913089.3.3106.peg

71. IMP Dehydrogenase (IMPD), EC 1.1.1.205
   H2O + IMP + NAD+ → H+ + NADH + Xanthosine 5-phosphate  (cytosol)
   Genes: 913089.3.2140_19.peg

72. GMP Synthase (GMPS2), EC 6.3.5.2
   ATP + L-glutamine + H2O + Xanthosine 5-phosphate → AMP + L-glutamate + GMP + 2 H+ + Diphosphate  (cytosol)
   Genes: 913089.3.2141_17.peg

73. 5-Nucleotidase (GMP) (NTD9), EC 3.1.3.5
   GMP + H2O → Guanosine + phosphate  (cytosol)
   Genes: TW10828_RS0101865

74. Guanosine ribohydrolase (GNNUC), EC 3.2.2.1
   Guanosine + H2O → Guanine + D-ribose  (cytosol)
   Genes: TW10828_RS0109315 or TW10828_RS0116140

75. guanosine kinase (GSNK), EC 2.7.1.73
   ATP + Guanosine → ADP + GMP + H+  (cytosol)
   Genes: TW10828_RS0101850

76. 5-Nucleotidase (XMP) (NTD10), EC 3.1.3.5
   H2O + Xanthosine 5-phosphate → phosphate + xanthosine  (cytosol)
   Genes: TW10828_RS0101865

77. Xanthosine hydrolase (XTSNH), EC 3.2.2.8
   H2O + xanthosine → D-ribose + Xanthine  (cytosol)
   Genes: TW10828_RS0116140 or TW10828_RS0109315

Genes: TW10828_RS0103725, TW10828_RS0105115, 913089.3.366_17.peg, TW10828_RS0101835, TW10828_RS0106120, TW10828_RS0108365, TW10828_RS0106210, 913089.3.3764.peg, 913089.3.680.peg, TW10828_RS0112020, TW10828_RS0116030, TW10828_RS0103730, TW10828_RS0118830, TW10828_RS0111515, TW10828_RS0123375, TW10828_RS0115050, TW10828_RS0111520, TW10828_RS0102920, TW10828_RS0105010, TW10828_RS0117065, TW10828_RS0107325, TW10828_RS0104440, 913089.3.3106.peg, 913089.3.2141_17.peg, TW10828_RS0109315, TW10828_RS0116140, TW10828_RS0101850, TW10828_RS0108225, TW10828_RS0120260, TW10828_RS0118265, TW10828_RS0118260, TW10828_RS0118255, 913089.3.2140_19.peg, TW10828_RS0110945, 913089.3.2152_16.peg, TW10828_RS0101865, TW10828_RS0105020, TW10828_RS0118810, TW10828_RS0109650, TW10828_RS0122270, TW10828_RS0122265, TW10828_RS0122260, TW10828_RS0109645, TW10828_RS0103830, 913089.3.3762_10.peg, 913089.3.3763_9.peg, 913089.3.3667_20.peg